Pathway: Glyoxylate and dicarboxylate metabolism - Streptococcus pneumoniae SPN994039 (serotype 3)
KEGG pathway spno00630
Organism: Streptococcus pneumoniae SPN994039 (serotype 3) (Prokaryotes > Bacteria > Bacilli > Streptococcus)
Projected from a reference pathway through KEGG orthologs, so not all of it need apply to this organism.
Class: Metabolism > Carbohydrate metabolism

[Reactions]
  2-Phosphoglycolate => Glycolate. 2-Phosphoglycolate + H2O <=> Glycolate + Orthophosphate (R01334, EC 3.1.3.18). Catalysed by phosphoglycolate phosphatase: SPN994039_01360.
  Glycine => L-Serine. 5,10-Methylenetetrahydrofolate + Glycine + H2O <=> Tetrahydrofolate + L-Serine (R00945, EC 2.1.2.1). Catalysed by glycine hydroxymethyltransferase: glyA (SPN994039_09120).
  Glycine => Ammonia. Glycine + Tetrahydrofolate + NAD+ <=> 5,10-Methylenetetrahydrofolate + Ammonia + CO2 + NADH + H+ (R01221, EC 1.4.1.27). Catalysed by dihydrolipoyl dehydrogenase: acoL (SPN994039_10350).
  L-Glutamate => L-Glutamine. ATP + L-Glutamate + Ammonia <=> ADP + Orthophosphate + L-Glutamine (R00253, EC 6.3.1.2). Catalysed by glutamine synthetase: glnA (SPN994039_04580).
  4-Hydroxy-2-oxoglutarate <=> Pyruvate + Glyoxylate (R00470, EC 4.1.3.42). Catalysed by 2-dehydro-3-deoxyphosphogluconate aldolase / (4S)-4-hydroxy-2-oxoglutarate aldolase: kgdA (SPN994039_03230).
